Arginine and proline metabolism in an organism or community that the file does not name
Subsystem of Caccovivens_sp930979925_corn_gapFilled_adapted (ParkinsonLab/Chicken_microbiome), a genome-scale metabolic model of an organism or community that the file does not name. It holds 7 reactions.
The model file names no subsystems; reactions are grouped by the subsystem or pathway that their identifiers have in BiGG, VMH, KEGG or MetaCyc, so a group may be only a fragment of its pathway.

reaction | equation | compartment | EC | gene rule | PMID
L-Arginine iminohydrolase | H2O + L-Arginine => NH3 + Citrulline | cytosol | 3.5.3.6 | - | -
Carbamoyl-phosphate:L-ornithine carbamoyltransferase | Carbamoylphosphate + Ornithine <=> H+ + Phosphate + Citrulline | cytosol | 2.1.3.3 | - | -
L-arginine carboxy-lyase (agmatine-forming) | H+ + L-Arginine => CO2 + Agmatine | cytosol | 4.1.1.19 | - | -
Agmatine iminohydrolase | H2O + Agmatine => NH3 + N-Carbamoylputrescine | cytosol | 3.5.3.12 | - | -
L-ornithine ammonia-lyase (cyclizing; L-proline-forming) | Ornithine => NH3 + L-Proline | cytosol | 4.3.1.12 | - | -
carboxyspermidine:NADP+ oxidoreductase | H+ + NADPH + Putrescine + L-Aspartate4-semialdehyde <=> H2O + NADP + (2S)-2-amino-5-[(3-aminopropyl)amino]pentanoate | cytosol | 1.5.1.-, 1.5.1.43 | - | -
carboxyspermidine carboxy-lyase (spermidine-forming) | H+ + (2S)-2-amino-5-[(3-aminopropyl)amino]pentanoate => CO2 + Spermidine | cytosol | 4.1.1.-, 4.1.1.96 | - | -